Organism: Homo sapiens

Associated metabolites:
PA(18:1(9Z)-O(12,13)/10:0); PA(18:1(9Z)-O(12,13)/12:0); PA(18:1(9Z)-O(12,13)/13:0); PA(18:1(9Z)-O(12,13)/14:0); PA(18:1(9Z)-O(12,13)/14:1(9Z)); PA(18:1(9Z)-O(12,13)/15:0); PA(18:1(9Z)-O(12,13)/16:0); PA(18:1(9Z)-O(12,13)/16:1(9Z)); PA(18:1(9Z)-O(12,13)/17:0); PA(18:1(9Z)-O(12,13)/18:0); PA(18:1(9Z)-O(12,13)/18:1(11Z)); PA(18:1(9Z)-O(12,13)/18:1(9Z)); PA(18:1(9Z)-O(12,13)/18:2(9Z,11Z)); PA(18:1(9Z)-O(12,13)/18:2(9Z,12Z)); PA(18:1(9Z)-O(12,13)/18:3(6Z,9Z,12Z)); PA(18:1(9Z)-O(12,13)/18:3(9Z,12Z,15Z)); PA(18:1(9Z)-O(12,13)/18:4(6Z,9Z,12Z,15Z)); PA(18:1(9Z)-O(12,13)/19:0); PA(18:1(9Z)-O(12,13)/19:2(10Z,13Z)); PA(18:1(9Z)-O(12,13)/20:0); PA(18:1(9Z)-O(12,13)/20:1(11Z)); PA(18:1(9Z)-O(12,13)/20:2(11Z,14Z)); PA(18:1(9Z)-O(12,13)/20:3(5Z,8Z,11Z)); PA(18:1(9Z)-O(12,13)/20:3(8Z,11Z,14Z)); PA(18:1(9Z)-O(12,13)/20:4(5Z,8Z,11Z,14Z)); PA(18:1(9Z)-O(12,13)/20:4(8Z,11Z,14Z,17Z)); PA(18:1(9Z)-O(12,13)/20:5(5Z,8Z,11Z,14Z,17Z)); PA(18:1(9Z)-O(12,13)/21:0); PA(18:1(9Z)-O(12,13)/22:0); PA(18:1(9Z)-O(12,13)/22:1(13Z)); PA(18:1(9Z)-O(12,13)/22:2(13Z,16Z)); PA(18:1(9Z)-O(12,13)/22:4(7Z,10Z,13Z,16Z)); PA(18:1(9Z)-O(12,13)/22:5(4Z,7Z,10Z,13Z,16Z)); PA(18:1(9Z)-O(12,13)/22:5(7Z,10Z,13Z,16Z,19Z)); PA(18:1(9Z)-O(12,13)/22:6(4Z,7Z,10Z,13Z,16Z,19Z)); PA(18:1(9Z)-O(12,13)/24:0); PA(18:1(9Z)-O(12,13)/24:1(15Z)); PA(18:1(9Z)-O(12,13)/2:0); PA(18:1(9Z)-O(12,13)/8:0); PA(18:1(9Z)-O(12,13)/a-13:0); PA(18:1(9Z)-O(12,13)/a-15:0); PA(18:1(9Z)-O(12,13)/a-17:0); PA(18:1(9Z)-O(12,13)/a-21:0); PA(18:1(9Z)-O(12,13)/a-25:0); PA(18:1(9Z)-O(12,13)/i-12:0); PA(18:1(9Z)-O(12,13)/i-13:0); PA(18:1(9Z)-O(12,13)/i-14:0); PA(18:1(9Z)-O(12,13)/i-15:0); PA(18:1(9Z)-O(12,13)/i-16:0); PA(18:1(9Z)-O(12,13)/i-17:0); PA(18:1(9Z)-O(12,13)/i-18:0); PA(18:1(9Z)-O(12,13)/i-19:0); PA(18:1(9Z)-O(12,13)/i-20:0); PA(18:1(9Z)-O(12,13)/i-21:0); PA(18:1(9Z)-O(12,13)/i-22:0); PA(18:1(9Z)-O(12,13)/i-24:0); PA(18:1(9Z)-O(12,13)/P-16:0); PA(18:1(9Z)/14:0); PA(18:1(9Z)/14:1(9Z)); PA(18:1(9Z)/15:0); PA(18:1(9Z)/16:0); PA(18:1(9Z)/16:1(9Z)); PA(18:1(9Z)/18:0); PA(18:1(9Z)/18:1(12Z)-2OH(9,10)); PA(18:1(9Z)/18:1(12Z)-O(9S,10R)); PA(18:1(9Z)/18:1(9Z)-O(12,13)); PA(18:1(9Z)/18:2(10E,12Z)+=O(9)); PA(18:1(9Z)/18:2(9Z,11E)+=O(13)); PA(18:1(9Z)/18:2(9Z,12Z)); PA(18:1(9Z)/18:3(10,12,15)-OH(9)); PA(18:1(9Z)/18:3(6Z,9Z,12Z)); PA(18:1(9Z)/18:3(9,11,15)-OH(13)); PA(18:1(9Z)/18:3(9Z,12Z,15Z)); PA(18:1(9Z)/18:4(6Z,9Z,12Z,15Z)); PA(18:1(9Z)/20:0); PA(18:1(9Z)/20:1(11Z)); PA(18:1(9Z)/20:2(11Z,14Z)); PA(18:1(9Z)/20:3(5Z,11Z,14Z)-O(8,9)); PA(18:1(9Z)/20:3(5Z,8Z,11Z)); PA(18:1(9Z)/20:3(5Z,8Z,11Z)-O(14R,15S)); PA(18:1(9Z)/20:3(5Z,8Z,14Z)-O(11S,12R)); PA(18:1(9Z)/20:3(6,8,11)-OH(5)); PA(18:1(9Z)/20:3(8Z,11Z,14Z)); PA(18:1(9Z)/20:3(8Z,11Z,14Z)-2OH(5,6)); PA(18:1(9Z)/20:3(8Z,11Z,14Z)-O(5,6)); PA(18:1(9Z)/20:4(5E,8Z,12Z,14Z)-OH(11R)); PA(18:1(9Z)/20:4(5Z,7E,11Z,14Z)-OH(9)); PA(18:1(9Z)/20:4(5Z,8Z,10E,14Z)-OH(12S)); PA(18:1(9Z)/20:4(5Z,8Z,11Z,13E)+=O(15)); PA(18:1(9Z)/20:4(5Z,8Z,11Z,13E)-OH(15S)); PA(18:1(9Z)/20:4(5Z,8Z,11Z,14Z)); PA(18:1(9Z)/20:4(5Z,8Z,11Z,14Z)-OH(16R)); PA(18:1(9Z)/20:4(5Z,8Z,11Z,14Z)-OH(17)); PA(18:1(9Z)/20:4(5Z,8Z,11Z,14Z)-OH(18R)); PA(18:1(9Z)/20:4(5Z,8Z,11Z,14Z)-OH(19S)); PA(18:1(9Z)/20:4(5Z,8Z,11Z,14Z)-OH(20)); PA(18:1(9Z)/20:4(6E,8Z,11Z,13E)-2OH(5S,15S)); PA(18:1(9Z)/20:4(6E,8Z,11Z,14Z)+=O(5)); PA(18:1(9Z)/20:4(6E,8Z,11Z,14Z)-OH(5S)); PA(18:1(9Z)/20:4(6Z,8E,10E,14Z)-2OH(5S,12R)); PA(18:1(9Z)/20:4(7E,9E,11Z,13E)-3OH(5S,6R,15S)); PA(18:1(9Z)/20:4(8Z,11Z,14Z,17Z)); PA(18:1(9Z)/20:4(8Z,11Z,14Z,17Z)-2OH(5S,6R)); PA(18:1(9Z)/20:5(5Z,8Z,10E,14Z,17Z)-OH(12)); PA(18:1(9Z)/20:5(5Z,8Z,11Z,14Z,16E)-OH(18)); PA(18:1(9Z)/20:5(5Z,8Z,11Z,14Z,16E)-OH(18R)); PA(18:1(9Z)/20:5(5Z,8Z,11Z,14Z,17Z)); PA(18:1(9Z)/20:5(6E,8Z,11Z,14Z,17Z)-OH(5)); PA(18:1(9Z)/20:5(7Z,9Z,11E,13E,17Z)-3OH(5,6,15)); PA(18:1(9Z)/22:0); PA(18:1(9Z)/22:1(13Z)); PA(18:1(9Z)/22:2(13Z,16Z)); PA(18:1(9Z)/22:4(7Z,10Z,13Z,16Z)); PA(18:1(9Z)/22:5(4Z,7Z,10Z,13Z,16Z)); PA(18:1(9Z)/22:5(4Z,7Z,10Z,13Z,19Z)-O(16,17)); PA(18:1(9Z)/22:5(7Z,10Z,13Z,16Z,19Z)); PA(18:1(9Z)/22:6(4Z,7Z,10Z,12E,16Z,19Z)-OH(14)); PA(18:1(9Z)/22:6(4Z,7Z,10Z,13E,15E,19Z)-OH(17)); PA(18:1(9Z)/22:6(4Z,7Z,10Z,13Z,16Z,19Z)); PA(18:1(9Z)/22:6(4Z,7Z,11E,13Z,15E,19Z)-2OH(10S,17)); PA(18:1(9Z)/22:6(4Z,8Z,10Z,13Z,16Z,19Z)-OH(7)); PA(18:1(9Z)/22:6(5Z,7Z,10Z,13Z,16Z,19Z)-OH(4)); PA(18:1(9Z)/22:6(5Z,8E,10Z,13Z,15E,19Z)-2OH(7S, 17S)); PA(18:1(9Z)/24:0); PA(18:1(9Z)/24:1(15Z)); PA(18:1(9Z)/5-iso PGF2VI); PA(18:1(9Z)/6 keto-PGF1alpha); PA(18:1(9Z)/LTE4); PA(18:1(9Z)/PGD1); PA(18:1(9Z)/PGD2); PA(18:1(9Z)/PGE1); PA(18:1(9Z)/PGE2); PA(18:1(9Z)/PGF1alpha); PA(18:1(9Z)/PGF2alpha); PA(18:1(9Z)/PGJ2); PA(18:1(9Z)/TXB2); PA(18:2(10E,12Z)+=O(9)/10:0); PA(18:2(10E,12Z)+=O(9)/12:0); PA(18:2(10E,12Z)+=O(9)/13:0); PA(18:2(10E,12Z)+=O(9)/14:0); PA(18:2(10E,12Z)+=O(9)/14:1(9Z)); PA(18:2(10E,12Z)+=O(9)/15:0); PA(18:2(10E,12Z)+=O(9)/16:0); PA(18:2(10E,12Z)+=O(9)/16:1(9Z)); PA(18:2(10E,12Z)+=O(9)/17:0); PA(18:2(10E,12Z)+=O(9)/18:0); PA(18:2(10E,12Z)+=O(9)/18:1(11Z)); PA(18:2(10E,12Z)+=O(9)/18:1(9Z)); PA(18:2(10E,12Z)+=O(9)/18:2(9Z,11Z)); PA(18:2(10E,12Z)+=O(9)/18:2(9Z,12Z)); PA(18:2(10E,12Z)+=O(9)/18:3(6Z,9Z,12Z)); PA(18:2(10E,12Z)+=O(9)/18:3(9Z,12Z,15Z)); PA(18:2(10E,12Z)+=O(9)/18:4(6Z,9Z,12Z,15Z)); PA(18:2(10E,12Z)+=O(9)/19:0); PA(18:2(10E,12Z)+=O(9)/19:2(10Z,13Z)); PA(18:2(10E,12Z)+=O(9)/20:0); PA(18:2(10E,12Z)+=O(9)/20:1(11Z)); PA(18:2(10E,12Z)+=O(9)/20:2(11Z,14Z)); PA(18:2(10E,12Z)+=O(9)/20:3(5Z,8Z,11Z)); PA(18:2(10E,12Z)+=O(9)/20:3(8Z,11Z,14Z)); PA(18:2(10E,12Z)+=O(9)/20:4(5Z,8Z,11Z,14Z)); PA(18:2(10E,12Z)+=O(9)/20:4(8Z,11Z,14Z,17Z)); PA(18:2(10E,12Z)+=O(9)/20:5(5Z,8Z,11Z,14Z,17Z)); PA(18:2(10E,12Z)+=O(9)/21:0); PA(18:2(10E,12Z)+=O(9)/22:0); PA(18:2(10E,12Z)+=O(9)/22:1(13Z)); PA(18:2(10E,12Z)+=O(9)/22:2(13Z,16Z)); PA(18:2(10E,12Z)+=O(9)/22:4(7Z,10Z,13Z,16Z)); PA(18:2(10E,12Z)+=O(9)/22:5(4Z,7Z,10Z,13Z,16Z)); PA(18:2(10E,12Z)+=O(9)/22:5(7Z,10Z,13Z,16Z,19Z)); PA(18:2(10E,12Z)+=O(9)/22:6(4Z,7Z,10Z,13Z,16Z,19Z)); PA(18:2(10E,12Z)+=O(9)/24:0); PA(18:2(10E,12Z)+=O(9)/24:1(15Z)); PA(18:2(10E,12Z)+=O(9)/2:0); PA(18:2(10E,12Z)+=O(9)/8:0); PA(18:2(10E,12Z)+=O(9)/a-13:0); PA(18:2(10E,12Z)+=O(9)/a-15:0); PA(18:2(10E,12Z)+=O(9)/a-17:0); PA(18:2(10E,12Z)+=O(9)/a-21:0); PA(18:2(10E,12Z)+=O(9)/a-25:0); PA(18:2(10E,12Z)+=O(9)/i-12:0); PA(18:2(10E,12Z)+=O(9)/i-13:0); PA(18:2(10E,12Z)+=O(9)/i-14:0); PA(18:2(10E,12Z)+=O(9)/i-15:0); PA(18:2(10E,12Z)+=O(9)/i-16:0); PA(18:2(10E,12Z)+=O(9)/i-17:0); PA(18:2(10E,12Z)+=O(9)/i-18:0); PA(18:2(10E,12Z)+=O(9)/i-19:0); PA(18:2(10E,12Z)+=O(9)/i-20:0); PA(18:2(10E,12Z)+=O(9)/i-21:0); PA(18:2(10E,12Z)+=O(9)/i-22:0); PA(18:2(10E,12Z)+=O(9)/i-24:0); PA(18:2(10E,12Z)+=O(9)/P-16:0); PA(18:2(9Z,11E)+=O(13)/10:0); PA(18:2(9Z,11E)+=O(13)/12:0); PA(18:2(9Z,11E)+=O(13)/13:0); PA(18:2(9Z,11E)+=O(13)/14:0); PA(18:2(9Z,11E)+=O(13)/14:1(9Z)); PA(18:2(9Z,11E)+=O(13)/15:0); PA(18:2(9Z,11E)+=O(13)/16:0); PA(18:2(9Z,11E)+=O(13)/16:1(9Z)); PA(18:2(9Z,11E)+=O(13)/17:0); PA(18:2(9Z,11E)+=O(13)/18:0); PA(18:2(9Z,11E)+=O(13)/18:1(11Z)); PA(18:2(9Z,11E)+=O(13)/18:1(9Z)); PA(18:2(9Z,11E)+=O(13)/18:2(9Z,11Z)); PA(18:2(9Z,11E)+=O(13)/18:2(9Z,12Z)); PA(18:2(9Z,11E)+=O(13)/18:3(6Z,9Z,12Z)); PA(18:2(9Z,11E)+=O(13)/18:3(9Z,12Z,15Z)); PA(18:2(9Z,11E)+=O(13)/18:4(6Z,9Z,12Z,15Z)); PA(18:2(9Z,11E)+=O(13)/19:0); PA(18:2(9Z,11E)+=O(13)/19:2(10Z,13Z)); PA(18:2(9Z,11E)+=O(13)/20:0); PA(18:2(9Z,11E)+=O(13)/20:1(11Z)); PA(18:2(9Z,11E)+=O(13)/20:2(11Z,14Z)); PA(18:2(9Z,11E)+=O(13)/20:3(5Z,8Z,11Z)); PA(18:2(9Z,11E)+=O(13)/20:3(8Z,11Z,14Z)); PA(18:2(9Z,11E)+=O(13)/20:4(5Z,8Z,11Z,14Z)); PA(18:2(9Z,11E)+=O(13)/20:4(8Z,11Z,14Z,17Z)); PA(18:2(9Z,11E)+=O(13)/20:5(5Z,8Z,11Z,14Z,17Z)); PA(18:2(9Z,11E)+=O(13)/21:0); PA(18:2(9Z,11E)+=O(13)/22:0); PA(18:2(9Z,11E)+=O(13)/22:1(13Z)); PA(18:2(9Z,11E)+=O(13)/22:2(13Z,16Z)); PA(18:2(9Z,11E)+=O(13)/22:4(7Z,10Z,13Z,16Z)); PA(18:2(9Z,11E)+=O(13)/22:5(4Z,7Z,10Z,13Z,16Z)); PA(18:2(9Z,11E)+=O(13)/22:5(7Z,10Z,13Z,16Z,19Z)); PA(18:2(9Z,11E)+=O(13)/22:6(4Z,7Z,10Z,13Z,16Z,19Z)); PA(18:2(9Z,11E)+=O(13)/24:0); PA(18:2(9Z,11E)+=O(13)/24:1(15Z)); PA(18:2(9Z,11E)+=O(13)/2:0); PA(18:2(9Z,11E)+=O(13)/8:0); PA(18:2(9Z,11E)+=O(13)/a-13:0); PA(18:2(9Z,11E)+=O(13)/a-15:0); PA(18:2(9Z,11E)+=O(13)/a-17:0); PA(18:2(9Z,11E)+=O(13)/a-21:0); PA(18:2(9Z,11E)+=O(13)/a-25:0); PA(18:2(9Z,11E)+=O(13)/i-12:0); PA(18:2(9Z,11E)+=O(13)/i-13:0); PA(18:2(9Z,11E)+=O(13)/i-14:0); PA(18:2(9Z,11E)+=O(13)/i-15:0); PA(18:2(9Z,11E)+=O(13)/i-16:0); PA(18:2(9Z,11E)+=O(13)/i-17:0); PA(18:2(9Z,11E)+=O(13)/i-18:0); PA(18:2(9Z,11E)+=O(13)/i-19:0); PA(18:2(9Z,11E)+=O(13)/i-20:0); PA(18:2(9Z,11E)+=O(13)/i-21:0); PA(18:2(9Z,11E)+=O(13)/i-22:0); PA(18:2(9Z,11E)+=O(13)/i-24:0); PA(18:2(9Z,11E)+=O(13)/P-16:0); PA(18:2(9Z,11Z)/18:1(12Z)-2OH(9,10)); PA(18:2(9Z,11Z)/18:1(12Z)-O(9S,10R)); PA(18:2(9Z,11Z)/18:1(9Z)-O(12,13)); PA(18:2(9Z,11Z)/18:2(10E,12Z)+=O(9)); PA(18:2(9Z,11Z)/18:2(9Z,11E)+=O(13)); PA(18:2(9Z,11Z)/18:3(10,12,15)-OH(9)); PA(18:2(9Z,11Z)/18:3(9,11,15)-OH(13)); PA(18:2(9Z,11Z)/20:3(5Z,11Z,14Z)-O(8,9)); PA(18:2(9Z,11Z)/20:3(5Z,8Z,11Z)-O(14R,15S)); PA(18:2(9Z,11Z)/20:3(5Z,8Z,14Z)-O(11S,12R)); PA(18:2(9Z,11Z)/20:3(6,8,11)-OH(5)); PA(18:2(9Z,11Z)/20:3(8Z,11Z,14Z)-2OH(5,6)); PA(18:2(9Z,11Z)/20:3(8Z,11Z,14Z)-O(5,6)); PA(18:2(9Z,11Z)/20:4(5E,8Z,12Z,14Z)-OH(11R)); PA(18:2(9Z,11Z)/20:4(5Z,7E,11Z,14Z)-OH(9)); PA(18:2(9Z,11Z)/20:4(5Z,8Z,10E,14Z)-OH(12S)); PA(18:2(9Z,11Z)/20:4(5Z,8Z,11Z,13E)+=O(15)); PA(18:2(9Z,11Z)/20:4(5Z,8Z,11Z,13E)-OH(15S)); PA(18:2(9Z,11Z)/20:4(5Z,8Z,11Z,14Z)-OH(16R)); PA(18:2(9Z,11Z)/20:4(5Z,8Z,11Z,14Z)-OH(17)); PA(18:2(9Z,11Z)/20:4(5Z,8Z,11Z,14Z)-OH(18R)); PA(18:2(9Z,11Z)/20:4(5Z,8Z,11Z,14Z)-OH(19S)); PA(18:2(9Z,11Z)/20:4(5Z,8Z,11Z,14Z)-OH(20)); PA(18:2(9Z,11Z)/20:4(6E,8Z,11Z,13E)-2OH(5S,15S)); PA(18:2(9Z,11Z)/20:4(6E,8Z,11Z,14Z)+=O(5)); PA(18:2(9Z,11Z)/20:4(6E,8Z,11Z,14Z)-OH(5S)); PA(18:2(9Z,11Z)/20:4(6Z,8E,10E,14Z)-2OH(5S,12R)); PA(18:2(9Z,11Z)/20:4(7E,9E,11Z,13E)-3OH(5S,6R,15S)); PA(18:2(9Z,11Z)/20:4(8Z,11Z,14Z,17Z)-2OH(5S,6R)); PA(18:2(9Z,11Z)/20:5(5Z,8Z,10E,14Z,17Z)-OH(12)); PA(18:2(9Z,11Z)/20:5(5Z,8Z,11Z,14Z,16E)-OH(18)); PA(18:2(9Z,11Z)/20:5(5Z,8Z,11Z,14Z,16E)-OH(18R)); PA(18:2(9Z,11Z)/20:5(6E,8Z,11Z,14Z,17Z)-OH(5)); PA(18:2(9Z,11Z)/20:5(7Z,9Z,11E,13E,17Z)-3OH(5,6,15)); PA(18:2(9Z,11Z)/22:5(4Z,7Z,10Z,13Z,19Z)-O(16,17)); PA(18:2(9Z,11Z)/22:6(4Z,7Z,10Z,12E,16Z,19Z)-OH(14)); PA(18:2(9Z,11Z)/22:6(4Z,7Z,10Z,13E,15E,19Z)-OH(17)); PA(18:2(9Z,11Z)/22:6(4Z,7Z,11E,13Z,15E,19Z)-2OH(10S,17)); PA(18:2(9Z,11Z)/22:6(4Z,8Z,10Z,13Z,16Z,19Z)-OH(7)); PA(18:2(9Z,11Z)/22:6(5Z,7Z,10Z,13Z,16Z,19Z)-OH(4)); PA(18:2(9Z,11Z)/22:6(5Z,8E,10Z,13Z,15E,19Z)-2OH(7S, 17S)); PA(18:2(9Z,11Z)/5-iso PGF2VI); PA(18:2(9Z,11Z)/6 keto-PGF1alpha); PA(18:2(9Z,11Z)/LTE4); PA(18:2(9Z,11Z)/PGD1); PA(18:2(9Z,11Z)/PGD2); PA(18:2(9Z,11Z)/PGE1); PA(18:2(9Z,11Z)/PGE2); PA(18:2(9Z,11Z)/PGF1alpha); PA(18:2(9Z,11Z)/PGF2alpha); PA(18:2(9Z,11Z)/PGJ2); PA(18:2(9Z,11Z)/TXB2); PA(18:2(9Z,12Z)/14:0); PA(18:2(9Z,12Z)/14:1(9Z)); PA(18:2(9Z,12Z)/15:0); PA(18:2(9Z,12Z)/16:0); PA(18:2(9Z,12Z)/16:1(9Z)); PA(18:2(9Z,12Z)/18:0); PA(18:2(9Z,12Z)/18:1(11Z)); PA(18:2(9Z,12Z)/18:1(12Z)-2OH(9,10)); PA(18:2(9Z,12Z)/18:1(12Z)-O(9S,10R)); PA(18:2(9Z,12Z)/18:1(9Z)); PA(18:2(9Z,12Z)/18:1(9Z)-O(12,13)); PA(18:2(9Z,12Z)/18:2(10E,12Z)+=O(9)); PA(18:2(9Z,12Z)/18:2(9Z,11E)+=O(13)); PA(18:2(9Z,12Z)/18:2(9Z,12Z)); PA(18:2(9Z,12Z)/18:3(10,12,15)-OH(9)); PA(18:2(9Z,12Z)/18:3(6Z,9Z,12Z)); PA(18:2(9Z,12Z)/18:3(9,11,15)-OH(13)); PA(18:2(9Z,12Z)/18:3(9Z,12Z,15Z)); PA(18:2(9Z,12Z)/18:4(6Z,9Z,12Z,15Z)); PA(18:2(9Z,12Z)/20:0); PA(18:2(9Z,12Z)/20:1(11Z)); PA(18:2(9Z,12Z)/20:2(11Z,14Z)); PA(18:2(9Z,12Z)/20:3(5Z,11Z,14Z)-O(8,9)); PA(18:2(9Z,12Z)/20:3(5Z,8Z,11Z)); PA(18:2(9Z,12Z)/20:3(5Z,8Z,11Z)-O(14R,15S)); PA(18:2(9Z,12Z)/20:3(5Z,8Z,14Z)-O(11S,12R)); PA(18:2(9Z,12Z)/20:3(6,8,11)-OH(5)); PA(18:2(9Z,12Z)/20:3(8Z,11Z,14Z)); PA(18:2(9Z,12Z)/20:3(8Z,11Z,14Z)-2OH(5,6)); PA(18:2(9Z,12Z)/20:3(8Z,11Z,14Z)-O(5,6)); PA(18:2(9Z,12Z)/20:4(5E,8Z,12Z,14Z)-OH(11R)); PA(18:2(9Z,12Z)/20:4(5Z,7E,11Z,14Z)-OH(9)); PA(18:2(9Z,12Z)/20:4(5Z,8Z,10E,14Z)-OH(12S)); PA(18:2(9Z,12Z)/20:4(5Z,8Z,11Z,13E)+=O(15)); PA(18:2(9Z,12Z)/20:4(5Z,8Z,11Z,13E)-OH(15S)); PA(18:2(9Z,12Z)/20:4(5Z,8Z,11Z,14Z)); PA(18:2(9Z,12Z)/20:4(5Z,8Z,11Z,14Z)-OH(16R)); PA(18:2(9Z,12Z)/20:4(5Z,8Z,11Z,14Z)-OH(17)); PA(18:2(9Z,12Z)/20:4(5Z,8Z,11Z,14Z)-OH(18R)); PA(18:2(9Z,12Z)/20:4(5Z,8Z,11Z,14Z)-OH(19S)); PA(18:2(9Z,12Z)/20:4(5Z,8Z,11Z,14Z)-OH(20)); PA(18:2(9Z,12Z)/20:4(6E,8Z,11Z,13E)-2OH(5S,15S)); PA(18:2(9Z,12Z)/20:4(6E,8Z,11Z,14Z)+=O(5)); PA(18:2(9Z,12Z)/20:4(6E,8Z,11Z,14Z)-OH(5S)); PA(18:2(9Z,12Z)/20:4(6Z,8E,10E,14Z)-2OH(5S,12R)); PA(18:2(9Z,12Z)/20:4(7E,9E,11Z,13E)-3OH(5S,6R,15S)); PA(18:2(9Z,12Z)/20:4(8Z,11Z,14Z,17Z)); PA(18:2(9Z,12Z)/20:4(8Z,11Z,14Z,17Z)-2OH(5S,6R)); PA(18:2(9Z,12Z)/20:5(5Z,8Z,10E,14Z,17Z)-OH(12)); PA(18:2(9Z,12Z)/20:5(5Z,8Z,11Z,14Z,16E)-OH(18)); PA(18:2(9Z,12Z)/20:5(5Z,8Z,11Z,14Z,16E)-OH(18R)); PA(18:2(9Z,12Z)/20:5(5Z,8Z,11Z,14Z,17Z)); PA(18:2(9Z,12Z)/20:5(6E,8Z,11Z,14Z,17Z)-OH(5)); PA(18:2(9Z,12Z)/20:5(7Z,9Z,11E,13E,17Z)-3OH(5,6,15)); PA(18:2(9Z,12Z)/22:0); PA(18:2(9Z,12Z)/22:1(13Z)); PA(18:2(9Z,12Z)/22:2(13Z,16Z)); PA(18:2(9Z,12Z)/22:4(7Z,10Z,13Z,16Z)); PA(18:2(9Z,12Z)/22:5(4Z,7Z,10Z,13Z,16Z)); PA(18:2(9Z,12Z)/22:5(4Z,7Z,10Z,13Z,19Z)-O(16,17)); PA(18:2(9Z,12Z)/22:5(7Z,10Z,13Z,16Z,19Z)); PA(18:2(9Z,12Z)/22:6(4Z,7Z,10Z,12E,16Z,19Z)-OH(14)); PA(18:2(9Z,12Z)/22:6(4Z,7Z,10Z,13E,15E,19Z)-OH(17)); PA(18:2(9Z,12Z)/22:6(4Z,7Z,10Z,13Z,16Z,19Z)); PA(18:2(9Z,12Z)/22:6(4Z,7Z,11E,13Z,15E,19Z)-2OH(10S,17)); PA(18:2(9Z,12Z)/22:6(4Z,8Z,10Z,13Z,16Z,19Z)-OH(7)); PA(18:2(9Z,12Z)/22:6(5Z,7Z,10Z,13Z,16Z,19Z)-OH(4)); PA(18:2(9Z,12Z)/22:6(5Z,8E,10Z,13Z,15E,19Z)-2OH(7S, 17S)); PA(18:2(9Z,12Z)/24:0); PA(18:2(9Z,12Z)/24:1(15Z)); PA(18:2(9Z,12Z)/5-iso PGF2VI); PA(18:2(9Z,12Z)/6 keto-PGF1alpha); PA(18:2(9Z,12Z)/LTE4); PA(18:2(9Z,12Z)/PGD1); PA(18:2(9Z,12Z)/PGD2); PA(18:2(9Z,12Z)/PGE1); PA(18:2(9Z,12Z)/PGE2); PA(18:2(9Z,12Z)/PGF1alpha); PA(18:2(9Z,12Z)/PGF2alpha); PA(18:2(9Z,12Z)/PGJ2); PA(18:2(9Z,12Z)/TXB2); PA(18:3(10,12,15)-OH(9)/10:0); PA(18:3(10,12,15)-OH(9)/12:0); PA(18:3(10,12,15)-OH(9)/13:0); PA(18:3(10,12,15)-OH(9)/14:0); PA(18:3(10,12,15)-OH(9)/14:1(9Z)); PA(18:3(10,12,15)-OH(9)/15:0); PA(18:3(10,12,15)-OH(9)/16:0); PA(18:3(10,12,15)-OH(9)/16:1(9Z)); PA(18:3(10,12,15)-OH(9)/17:0); PA(18:3(10,12,15)-OH(9)/18:0); PA(18:3(10,12,15)-OH(9)/18:1(11Z)); PA(18:3(10,12,15)-OH(9)/18:1(9Z)); PA(18:3(10,12,15)-OH(9)/18:2(9Z,11Z)); PA(18:3(10,12,15)-OH(9)/18:2(9Z,12Z)); PA(18:3(10,12,15)-OH(9)/18:3(6Z,9Z,12Z)); PA(18:3(10,12,15)-OH(9)/18:3(9Z,12Z,15Z)); PA(18:3(10,12,15)-OH(9)/18:4(6Z,9Z,12Z,15Z)); PA(18:3(10,12,15)-OH(9)/19:0); PA(18:3(10,12,15)-OH(9)/19:2(10Z,13Z)); PA(18:3(10,12,15)-OH(9)/20:0); PA(18:3(10,12,15)-OH(9)/20:1(11Z)); PA(18:3(10,12,15)-OH(9)/20:2(11Z,14Z)); PA(18:3(10,12,15)-OH(9)/20:3(5Z,8Z,11Z)); PA(18:3(10,12,15)-OH(9)/20:3(8Z,11Z,14Z)); PA(18:3(10,12,15)-OH(9)/20:4(5Z,8Z,11Z,14Z)); PA(18:3(10,12,15)-OH(9)/20:4(8Z,11Z,14Z,17Z)); PA(18:3(10,12,15)-OH(9)/20:5(5Z,8Z,11Z,14Z,17Z)); PA(18:3(10,12,15)-OH(9)/21:0); PA(18:3(10,12,15)-OH(9)/22:0); PA(18:3(10,12,15)-OH(9)/22:1(13Z)); PA(18:3(10,12,15)-OH(9)/22:2(13Z,16Z)); PA(18:3(10,12,15)-OH(9)/22:4(7Z,10Z,13Z,16Z)); PA(18:3(10,12,15)-OH(9)/22:5(4Z,7Z,10Z,13Z,16Z)); PA(18:3(10,12,15)-OH(9)/22:5(7Z,10Z,13Z,16Z,19Z)); PA(18:3(10,12,15)-OH(9)/22:6(4Z,7Z,10Z,13Z,16Z,19Z)); PA(18:3(10,12,15)-OH(9)/24:0); PA(18:3(10,12,15)-OH(9)/24:1(15Z)); PA(18:3(10,12,15)-OH(9)/2:0); PA(18:3(10,12,15)-OH(9)/8:0); PA(18:3(10,12,15)-OH(9)/a-13:0); PA(18:3(10,12,15)-OH(9)/a-15:0); PA(18:3(10,12,15)-OH(9)/a-17:0); PA(18:3(10,12,15)-OH(9)/a-21:0); PA(18:3(10,12,15)-OH(9)/a-25:0); PA(18:3(10,12,15)-OH(9)/i-12:0); PA(18:3(10,12,15)-OH(9)/i-13:0); PA(18:3(10,12,15)-OH(9)/i-14:0); PA(18:3(10,12,15)-OH(9)/i-15:0); PA(18:3(10,12,15)-OH(9)/i-16:0); PA(18:3(10,12,15)-OH(9)/i-17:0); PA(18:3(10,12,15)-OH(9)/i-18:0); PA(18:3(10,12,15)-OH(9)/i-19:0); PA(18:3(10,12,15)-OH(9)/i-20:0); PA(18:3(10,12,15)-OH(9)/i-21:0); PA(18:3(10,12,15)-OH(9)/i-22:0); PA(18:3(10,12,15)-OH(9)/i-24:0); PA(18:3(10,12,15)-OH(9)/P-16:0); PA(18:3(6Z,9Z,12Z)/14:0); PA(18:3(6Z,9Z,12Z)/14:1(9Z)); PA(18:3(6Z,9Z,12Z)/15:0); PA(18:3(6Z,9Z,12Z)/16:0); PA(18:3(6Z,9Z,12Z)/16:1(9Z)); PA(18:3(6Z,9Z,12Z)/18:0); PA(18:3(6Z,9Z,12Z)/18:1(11Z)); PA(18:3(6Z,9Z,12Z)/18:1(12Z)-2OH(9,10)); PA(18:3(6Z,9Z,12Z)/18:1(12Z)-O(9S,10R)); PA(18:3(6Z,9Z,12Z)/18:1(9Z)); PA(18:3(6Z,9Z,12Z)/18:1(9Z)-O(12,13)); PA(18:3(6Z,9Z,12Z)/18:2(10E,12Z)+=O(9)); PA(18:3(6Z,9Z,12Z)/18:2(9Z,11E)+=O(13)); PA(18:3(6Z,9Z,12Z)/18:2(9Z,12Z)); PA(18:3(6Z,9Z,12Z)/18:3(10,12,15)-OH(9)); PA(18:3(6Z,9Z,12Z)/18:3(6Z,9Z,12Z)); PA(18:3(6Z,9Z,12Z)/18:3(9Z,12Z,15Z)); PA(18:3(6Z,9Z,12Z)/18:4(6Z,9Z,12Z,15Z)); PA(18:3(6Z,9Z,12Z)/20:0); PA(18:3(6Z,9Z,12Z)/20:1(11Z)); PA(18:3(6Z,9Z,12Z)/20:2(11Z,14Z)); PA(18:3(6Z,9Z,12Z)/20:3(5Z,11Z,14Z)-O(8,9)); PA(18:3(6Z,9Z,12Z)/20:3(5Z,8Z,11Z)); PA(18:3(6Z,9Z,12Z)/20:3(5Z,8Z,11Z)-O(14R,15S)); PA(18:3(6Z,9Z,12Z)/20:3(5Z,8Z,14Z)-O(11S,12R)); PA(18:3(6Z,9Z,12Z)/20:3(6,8,11)-OH(5)); PA(18:3(6Z,9Z,12Z)/20:3(8Z,11Z,14Z)); PA(18:3(6Z,9Z,12Z)/20:3(8Z,11Z,14Z)-2OH(5,6)); PA(18:3(6Z,9Z,12Z)/20:3(8Z,11Z,14Z)-O(5,6)); PA(18:3(6Z,9Z,12Z)/20:4(5E,8Z,12Z,14Z)-OH(11R)); PA(18:3(6Z,9Z,12Z)/20:4(5Z,7E,11Z,14Z)-OH(9)); PA(18:3(6Z,9Z,12Z)/20:4(5Z,8Z,10E,14Z)-OH(12S)); PA(18:3(6Z,9Z,12Z)/20:4(5Z,8Z,11Z,13E)+=O(15)); PA(18:3(6Z,9Z,12Z)/20:4(5Z,8Z,11Z,13E)-OH(15S)); PA(18:3(6Z,9Z,12Z)/20:4(5Z,8Z,11Z,14Z)); PA(18:3(6Z,9Z,12Z)/20:4(5Z,8Z,11Z,14Z)-OH(16R)); PA(18:3(6Z,9Z,12Z)/20:4(5Z,8Z,11Z,14Z)-OH(17)); PA(18:3(6Z,9Z,12Z)/20:4(5Z,8Z,11Z,14Z)-OH(18R)); PA(18:3(6Z,9Z,12Z)/20:4(5Z,8Z,11Z,14Z)-OH(19S)); PA(18:3(6Z,9Z,12Z)/20:4(5Z,8Z,11Z,14Z)-OH(20)); PA(18:3(6Z,9Z,12Z)/20:4(6E,8Z,11Z,13E)-2OH(5S,15S)); PA(18:3(6Z,9Z,12Z)/20:4(6E,8Z,11Z,14Z)+=O(5)); PA(18:3(6Z,9Z,12Z)/20:4(6E,8Z,11Z,14Z)-OH(5S)); PA(18:3(6Z,9Z,12Z)/20:4(6Z,8E,10E,14Z)-2OH(5S,12R)); PA(18:3(6Z,9Z,12Z)/20:4(7E,9E,11Z,13E)-3OH(5S,6R,15S)); PA(18:3(6Z,9Z,12Z)/20:4(8Z,11Z,14Z,17Z)); PA(18:3(6Z,9Z,12Z)/20:4(8Z,11Z,14Z,17Z)-2OH(5S,6R)); PA(18:3(6Z,9Z,12Z)/20:5(5Z,8Z,10E,14Z,17Z)-OH(12)); PA(18:3(6Z,9Z,12Z)/20:5(5Z,8Z,11Z,14Z,16E)-OH(18)); PA(18:3(6Z,9Z,12Z)/20:5(5Z,8Z,11Z,14Z,16E)-OH(18R)); PA(18:3(6Z,9Z,12Z)/20:5(5Z,8Z,11Z,14Z,17Z)); PA(18:3(6Z,9Z,12Z)/20:5(6E,8Z,11Z,14Z,17Z)-OH(5)); PA(18:3(6Z,9Z,12Z)/20:5(7Z,9Z,11E,13E,17Z)-3OH(5,6,15)); PA(18:3(6Z,9Z,12Z)/22:0); PA(18:3(6Z,9Z,12Z)/22:1(13Z)); PA(18:3(6Z,9Z,12Z)/22:2(13Z,16Z)); PA(18:3(6Z,9Z,12Z)/22:4(7Z,10Z,13Z,16Z)); PA(18:3(6Z,9Z,12Z)/22:5(4Z,7Z,10Z,13Z,16Z)); PA(18:3(6Z,9Z,12Z)/22:5(4Z,7Z,10Z,13Z,19Z)-O(16,17)); PA(18:3(6Z,9Z,12Z)/22:5(7Z,10Z,13Z,16Z,19Z)); PA(18:3(6Z,9Z,12Z)/22:6(4Z,7Z,10Z,12E,16Z,19Z)-OH(14)); PA(18:3(6Z,9Z,12Z)/22:6(4Z,7Z,10Z,13E,15E,19Z)-OH(17)); PA(18:3(6Z,9Z,12Z)/22:6(4Z,7Z,10Z,13Z,16Z,19Z)); PA(18:3(6Z,9Z,12Z)/22:6(4Z,7Z,11E,13Z,15E,19Z)-2OH(10S,17)); PA(18:3(6Z,9Z,12Z)/22:6(4Z,8Z,10Z,13Z,16Z,19Z)-OH(7)); PA(18:3(6Z,9Z,12Z)/22:6(5Z,7Z,10Z,13Z,16Z,19Z)-OH(4)); PA(18:3(6Z,9Z,12Z)/22:6(5Z,8E,10Z,13Z,15E,19Z)-2OH(7S, 17S)); PA(18:3(6Z,9Z,12Z)/24:0); PA(18:3(6Z,9Z,12Z)/24:1(15Z)); PA(18:3(6Z,9Z,12Z)/5-iso PGF2VI); PA(18:3(6Z,9Z,12Z)/6 keto-PGF1alpha); PA(18:3(6Z,9Z,12Z)/LTE4); PA(18:3(6Z,9Z,12Z)/PGD1); PA(18:3(6Z,9Z,12Z)/PGD2); PA(18:3(6Z,9Z,12Z)/PGE1); PA(18:3(6Z,9Z,12Z)/PGE2); PA(18:3(6Z,9Z,12Z)/PGF1alpha); PA(18:3(6Z,9Z,12Z)/PGF2alpha); PA(18:3(6Z,9Z,12Z)/PGJ2); PA(18:3(6Z,9Z,12Z)/TXB2); PA(18:3(9,11,15)-OH(13)/10:0); PA(18:3(9,11,15)-OH(13)/12:0); PA(18:3(9,11,15)-OH(13)/13:0); PA(18:3(9,11,15)-OH(13)/14:0); PA(18:3(9,11,15)-OH(13)/14:1(9Z)); PA(18:3(9,11,15)-OH(13)/15:0); PA(18:3(9,11,15)-OH(13)/16:0); PA(18:3(9,11,15)-OH(13)/16:1(9Z)); PA(18:3(9,11,15)-OH(13)/17:0); PA(18:3(9,11,15)-OH(13)/18:0); PA(18:3(9,11,15)-OH(13)/18:1(11Z)); PA(18:3(9,11,15)-OH(13)/18:1(9Z)); PA(18:3(9,11,15)-OH(13)/18:2(9Z,11Z)); PA(18:3(9,11,15)-OH(13)/18:2(9Z,12Z)); PA(18:3(9,11,15)-OH(13)/18:3(6Z,9Z,12Z)); PA(18:3(9,11,15)-OH(13)/18:3(9Z,12Z,15Z)); PA(18:3(9,11,15)-OH(13)/18:4(6Z,9Z,12Z,15Z)); PA(18:3(9,11,15)-OH(13)/19:0); PA(18:3(9,11,15)-OH(13)/19:2(10Z,13Z)); PA(18:3(9,11,15)-OH(13)/20:0); PA(18:3(9,11,15)-OH(13)/20:1(11Z)); PA(18:3(9,11,15)-OH(13)/20:2(11Z,14Z)); PA(18:3(9,11,15)-OH(13)/20:3(5Z,8Z,11Z)); PA(18:3(9,11,15)-OH(13)/20:3(8Z,11Z,14Z)); PA(18:3(9,11,15)-OH(13)/20:4(5Z,8Z,11Z,14Z)); PA(18:3(9,11,15)-OH(13)/20:4(8Z,11Z,14Z,17Z)); PA(18:3(9,11,15)-OH(13)/20:5(5Z,8Z,11Z,14Z,17Z)); PA(18:3(9,11,15)-OH(13)/21:0); PA(18:3(9,11,15)-OH(13)/22:0); PA(18:3(9,11,15)-OH(13)/22:1(13Z)); PA(18:3(9,11,15)-OH(13)/22:2(13Z,16Z)); PA(18:3(9,11,15)-OH(13)/22:4(7Z,10Z,13Z,16Z)); PA(18:3(9,11,15)-OH(13)/22:5(4Z,7Z,10Z,13Z,16Z)); PA(18:3(9,11,15)-OH(13)/22:5(7Z,10Z,13Z,16Z,19Z)); PA(18:3(9,11,15)-OH(13)/22:6(4Z,7Z,10Z,13Z,16Z,19Z)); PA(18:3(9,11,15)-OH(13)/24:0); PA(18:3(9,11,15)-OH(13)/24:1(15Z)); PA(18:3(9,11,15)-OH(13)/2:0); PA(18:3(9,11,15)-OH(13)/8:0); PA(18:3(9,11,15)-OH(13)/a-13:0); PA(18:3(9,11,15)-OH(13)/a-15:0); PA(18:3(9,11,15)-OH(13)/a-17:0); PA(18:3(9,11,15)-OH(13)/a-21:0); PA(18:3(9,11,15)-OH(13)/a-25:0); PA(18:3(9,11,15)-OH(13)/i-12:0); PA(18:3(9,11,15)-OH(13)/i-13:0); PA(18:3(9,11,15)-OH(13)/i-14:0); PA(18:3(9,11,15)-OH(13)/i-15:0); PA(18:3(9,11,15)-OH(13)/i-16:0); PA(18:3(9,11,15)-OH(13)/i-17:0); PA(18:3(9,11,15)-OH(13)/i-18:0); PA(18:3(9,11,15)-OH(13)/i-19:0); PA(18:3(9,11,15)-OH(13)/i-20:0); PA(18:3(9,11,15)-OH(13)/i-21:0); PA(18:3(9,11,15)-OH(13)/i-22:0); PA(18:3(9,11,15)-OH(13)/i-24:0); PA(18:3(9,11,15)-OH(13)/P-16:0); PA(18:3(9Z,12Z,15Z)/14:0); PA(18:3(9Z,12Z,15Z)/14:1(9Z)); PA(18:3(9Z,12Z,15Z)/15:0); PA(18:3(9Z,12Z,15Z)/16:0); PA(18:3(9Z,12Z,15Z)/16:1(9Z)); PA(18:3(9Z,12Z,15Z)/18:0); PA(18:3(9Z,12Z,15Z)/18:1(11Z)); PA(18:3(9Z,12Z,15Z)/18:1(12Z)-2OH(9,10)); PA(18:3(9Z,12Z,15Z)/18:1(12Z)-O(9S,10R)); PA(18:3(9Z,12Z,15Z)/18:1(9Z)); PA(18:3(9Z,12Z,15Z)/18:1(9Z)-O(12,13)); PA(18:3(9Z,12Z,15Z)/18:2(10E,12Z)+=O(9)); PA(18:3(9Z,12Z,15Z)/18:2(9Z,11E)+=O(13)); PA(18:3(9Z,12Z,15Z)/18:2(9Z,12Z)); PA(18:3(9Z,12Z,15Z)/18:3(10,12,15)-OH(9)); PA(18:3(9Z,12Z,15Z)/18:3(6Z,9Z,12Z)); PA(18:3(9Z,12Z,15Z)/18:3(9,11,15)-OH(13)); PA(18:3(9Z,12Z,15Z)/18:3(9Z,12Z,15Z)); PA(18:3(9Z,12Z,15Z)/18:4(6Z,9Z,12Z,15Z)); PA(18:3(9Z,12Z,15Z)/20:0); PA(18:3(9Z,12Z,15Z)/20:1(11Z)); PA(18:3(9Z,12Z,15Z)/20:2(11Z,14Z)); PA(18:3(9Z,12Z,15Z)/20:3(5Z,11Z,14Z)-O(8,9))

Protein: Phosphatidate cytidylyltransferase 2 (gene CDS2, UniProt O95674, HMDBP00746, locus 20p13); also called CDP-DAG synthase 2, CDP-DG synthase 2, CDP-diacylglycerol synthase 2, CDP-diglyceride pyrophosphorylase 2, CDP-diglyceride synthase 2, CDS 2, CTP:phosphatidate cytidylyltransferase 2 (part 4 of 91)